De Novo Triacylglycerol Biosynthesis TG(21:0/18:0/i-15:0) (SMP0109547, PW110590)

Organism: Bos taurus
Category: Metabolic

Steps:
1. NADH + Dihydroxyacetone phosphate + Hydrogen Ion => NAD + Glycerol 3-phosphate; catalysed by Glycerol-3-phosphate dehydrogenase [NAD(+)], cytoplasmic (GPD1)
2. Heneicosanoyl-CoA + Glycerol 3-phosphate => Coenzyme A + LPA(21:0/0:0); catalysed by Dihydroxyacetone phosphate acyltransferase (GNPAT)
3. Transport: LPA(21:0/0:0) [Mitochondrial Outer Membrane] => LPA(21:0/0:0) [Endoplasmic Reticulum Membrane]
4. Stearoyl-CoA + LPA(21:0/0:0) => Coenzyme A + PA(21:0/18:0); catalysed by 1-acyl-sn-glycerol-3-phosphate acyltransferase alpha (AGPAT1)
5. Water + PA(21:0/18:0) => DG(21:0/18:0/0:0) + Phosphate; catalysed by Lipin 1 (LPIN1)
6. Isopentadecanoyl-CoA + DG(21:0/18:0/0:0) => Coenzyme A + TG(21:0/18:0/i-15:0); catalysed by Diacylglycerol O-acyltransferase 1 (DGAT1)

Linked pathways:
Glycolysis via Dihydroxyacetone phosphate

Proteins:
Glycerol-3-phosphate dehydrogenase [NAD(+)], cytoplasmic (GPD1, Q5EA88); Dihydroxyacetone phosphate acyltransferase (GNPAT, A4IF87); Lipin 1 (LPIN1, E1BPE8); Diacylglycerol O-acyltransferase 1 (DGAT1, Q8MK44); 1-acyl-sn-glycerol-3-phosphate acyltransferase alpha (AGPAT1, Q95JH2)

Metabolites:
Coenzyme A; DG(21:0/18:0/0:0); Dihydroxyacetone phosphate; Glycerol 3-phosphate; Heneicosanoyl-CoA; Hydrogen Ion; Isopentadecanoyl-CoA; LPA(21:0/0:0); NAD; NADH; PA(21:0/18:0); Phosphate; Stearoyl-CoA; TG(21:0/18:0/i-15:0); Water

Summary:
A triglyceride (TG, triacylglycerol, TAG, or triacylglyceride) is an ester derived from glycerol and three fatty acids. Triglycerides are the main constituents of body fat in humans and other animals, as well as vegetable fat. They are also present in the blood to enable the bidirectional transference of adipose fat and blood glucose from the liver, and are a major component of human skin oils (Wikipedia). De novo biosynthesis of triglycerides is also known as the phosphatidic acid pathway, and it is mainly associated with the liver and adipose tissue. All membrane-localized enzymes are coloured dark green in the image. First, dihydroxyacetone phosphate (or glycerone phosphate) from glycolysis is used by the cytosolic enzyme glycerol-3-phosphate dehydrogenase [NAD(+)] to synthesize sn-glycerol 3-phosphate. Second, the mitochondrial outer membrane enzyme glycerol-3-phosphate acyltransferase esterifies an acyl-group to the sn-1 position of sn-glycerol 3-phosphate to form 1-acyl-sn-glycerol 3-phosphate (lysophosphatidic acid or LPA). The next three steps are localized to the endoplasmic reticulum membrane. The enzyme 1-acyl-sn-glycerol-3-phosphate acyltransferase converts LPA into phosphatidic acid (1,2-diacyl-sn-glycerol 3-phosphate) by esterifying an acyl-group to the sn-2 position of the glycerol backbone. Next, magnesium-dependent phosphatidate phosphatase catalyzes the conversion of phosphatidic acid into diacylglycerol. Last, the enzyme diacylglycerol O-acyltransferase synthesizes triacylglycerol from diacylglycerol and a fatty acyl-CoA.